Lysine biosynthesis in Mycobacterium bovis BCG str. Korea 1168P
Subsystem of Path2Models BMID000000142369, a genome-scale metabolic model of Mycobacterium bovis BCG str. Korea 1168P. It holds 15 reactions and 13 genes.
The model assigns no subsystems; reactions are grouped by the KEGG pathway of their KEGG reaction, so a group may be only a fragment of its pathway. Arrows are two-way because the pipeline did not curate directions.

1. ATP:L-aspartate 4-phosphotransferase, EC 2.7.2.4
   ATP + L-aspartate(1-) <=> 4-phosphonato-L-aspartic acid(2-) + ADP  (intracellular)
   Genes: K60_038490

2. L-Aspartate-4-semialdehyde:NADP+ oxidoreductase (phosphorylating), EC 1.2.1.11
   H(+) + 4-phosphonato-L-aspartic acid(2-) + NADPH <=> L-aspartate 4-semialdehyde + NADP(+) + phosphate  (intracellular)
   Genes: K60_038480

3. L-Homoserine:NAD+ oxidoreductase, EC 1.1.1.3
   H(+) + NADH(2-) + L-aspartate 4-semialdehyde <=> L-homoserine zwitterion + NAD(+)  (intracellular)
   Genes: K60_013880

4. L-homoserine:NADP+ oxidoreductase, EC 1.1.1.3
   H(+) + L-aspartate 4-semialdehyde + NADPH <=> L-homoserine zwitterion + NADP(+)  (intracellular)
   Genes: K60_013880

5. 2,3,4,5-Tetrahydrodipicolinate:NADP+ oxidoreductase, EC 1.3.1.26
   H(+) + NADPH + (S)-2,3-dihydrodipicolinate <=> (S)-2,3,4,5-tetrahydrodipicolinate(2-) + NADP(+)  (intracellular)
   Genes: K60_028690

6. 2,3,4,5-Tetrahydrodipicolinate:NAD+ oxidoreductase, EC 1.3.1.26
   H(+) + NADH(2-) + (S)-2,3-dihydrodipicolinate <=> (S)-2,3,4,5-tetrahydrodipicolinate(2-) + NAD(+)  (intracellular)
   Genes: K60_028690

7. Succinyl-CoA:2,3,4,5-tetrahydropyridine-2,6-dicarboxylate N-succinyltransferase, EC 2.3.1.117
   H2O + (S)-2,3,4,5-tetrahydrodipicolinate(2-) + succinyl-CoA(5-) <=> CoA + L-2-succinylamino-6-oxoheptanedioate(3-)  (intracellular)
   Genes: K60_012910

8. N-Succinyl-L-2,6-diaminoheptanedioate:2-oxoglutarate amino-transferase, EC 2.6.1.17
   L-2-succinylamino-6-oxoheptanedioate(3-) + L-glutamate <=> N-(3-carboxylatopropionyl)-LL-2,6-diaminopimelate(2-) + 2-oxoglutarate  (intracellular)
   Genes: K60_009160

9. N-Succinyl-LL-2,6-diaminoheptanedioate amidohydrolase, EC 3.5.1.18
   succinate(2-) + (2S,6S)-2,6-diaminopimelic acid dizwitterion <=> N-(3-carboxylatopropionyl)-LL-2,6-diaminopimelate(2-) + H2O  (intracellular)
   Genes: K60_012920

10. L-aspartate-4-semialdehyde hydro-lyase [adding pyruvate and cyclizing; (2S,4S)-4-hydroxy-2,3,4,5-tetrahydrodipicolinate-forming], EC 4.3.3.-, 4.3.3.7
   pyruvate + L-aspartate 4-semialdehyde <=> H(+) + H2O + (4S)-4-hydroxy-2,3,4,5-tetrahydro-(2S)-dipicolinate  (intracellular)
   Genes: K60_028470

11. UDP-N-acetylmuramoyl-L-alanyl-D-glutamyl-meso-2,6-diaminoheptanedioate:D-alanyl-D-alanine ligase(ADP-forming), EC 6.3.2.10, 6.3.2.15
   H(+) + UDP-N-acetylmuramoyl-L-alanyl-D-glutamyl-6-carboxy-L-lysyl-D-alanyl-D-alanine + ADP + phosphate <=> UDP-N-acetylmuramoyl-L-alanyl-D-gamma-glutamyl-meso-2,6-diaminoheptanedioate(4-) + ATP + D-alanyl-D-alanine  (intracellular)
   Genes: K60_022400

12. UDP-N-acetylmuramoyl-L-alanyl-D-glutamate:(L)-meso-2,6-diaminoheptanedioate gamma-ligase (ADP-forming), EC 6.3.2.13
   H(+) + UDP-N-acetylmuramoyl-L-alanyl-D-gamma-glutamyl-meso-2,6-diaminoheptanedioate(4-) + ADP + phosphate <=> ATP + meso-2,6-diaminopimelic acid dizwitterion + UDP-N-acetylmuramoyl-L-alanyl-D-glutamate(4-)  (intracellular)
   Genes: K60_022410

13. LL-2,6-Diaminoheptanedioate 2-epimerase, EC 5.1.1.7
   (2S,6S)-2,6-diaminopimelic acid dizwitterion <=> meso-2,6-diaminopimelic acid dizwitterion  (intracellular)
   Genes: K60_028180

14. meso-2,6-diaminoheptanedioate carboxy-lyase (L-lysine-forming), EC 4.1.1.20
   H(+) + meso-2,6-diaminopimelic acid dizwitterion <=> CO(2) + L-lysinium(1+)  (intracellular)
   Genes: K60_013870

15. 2-Hydroxybutane-1,2,4-tricarboxylate hydro-lyase, EC 4.2.1.114, 4.2.1.36, 4.2.1.79
   H2O + but-1-ene-1,2,4-tricarboxylate <=> (2R)-homocitrate  (intracellular)
   Genes: K60_015820